Pathway: RNA polymerase - Bordetella pertussis B1917
KEGG pathway bpet03020
Organism: Bordetella pertussis B1917 (Prokaryotes > Bacteria > Betaproteobacteria > Bordetella)
Genes are placed on KEGG's reference pathway by orthology. The organism may not use every step.
Class: Genetic Information Processing > Transcription

Genes
rpoB (B1917_0018): DNA-directed RNA polymerase subunit beta [K03043; EC 2.7.7.6]
rpoC (B1917_0019): DNA-directed RNA polymerase subunit beta' [K03046; EC 2.7.7.6]
rpoA (B1917_3653): DNA-directed RNA polymerase subunit alpha [K03040; EC 2.7.7.6]
rpoZ (B1917_1500): DNA-directed RNA polymerase subunit omega [K03060; EC 2.7.7.6]
